target_model_Cluster09_nrps_t1pks (kaist-sbml/gem): Teichoic Acid Biosynthesis
Organism: an organism or community that the file does not name
5 reactions.

reaction | equation | compartment | EC | gene rule | PMID
G3PCT: glycerol-3-phosphate cytidylyltransferase | CTP + Glycerol 3-phosphate + H+ → Diphosphate + CDPglycerol | cytoplasm | 2.7.7.39 | - | -
TECA1S: glycerol teichoic acid synthesis (no sub, n=25) | N-Acetyl-D-glucosamine + UDP-N-acetyl-D-mannosamine + 25 CDPglycerol → glycerol teichoic acid (n=25), unlinked, unsubstituted + UDP + 25 CMP + 26 H+ | cytoplasm | - | - | -
TECA2S: glycerol techoic acid synthesis (D-ala, n=25) | N-Acetyl-D-glucosamine + 25 D-Alanine + 25 CDPglycerol + UDP-N-acetyl-D-mannosamine + 25 ATP → UDP + 25 Diphosphate + glycerol teichoic acid (n=25), unlinked, D-ala substituted + 25 CMP + 26 H+ + 25 AMP | cytoplasm | - | - | -
TECA3S: glycerol teichoic acid synthesis (n=25, glucose sub) | N-Acetyl-D-glucosamine + 25 UDPglucose + 25 CDPglycerol + UDP-N-acetyl-D-mannosamine → 26 UDP + glycerol teichoic acid (n=25), unlinked, glucose substituted + 25 CMP + 51 H+ | cytoplasm | - | - | -
TAGO: Tag O reaction for initiation of teichoic acid | 2 H2O + UDP-N-acetyl-D-glucosamine → N-Acetyl-D-glucosamine + UMP + Phosphate + 2 H+ | cytoplasm | - | - | -